One subsystem of iJO1366TRFBA (opencobra/cobratoolbox), a genome-scale metabolic model of Escherichia coli str. K-12 substr. MG1655: 72 reactions.
The model file names no subsystems; reactions are grouped by the subsystem or pathway that their identifiers have in BiGG, VMH, KEGG or MetaCyc, so a group may be only a fragment of its pathway.

- ADP C10H12N5O10P2 [cytosol] + Phosphate [cytosol] + 4 H+ [periplasm] -> ATP C10H12N5O13P3 [cytosol] + 3 H+ [cytosol] + H2O [cytosol]. ATP synthase (four protons for one ATP) (periplasm) (EC 3.6.3.14), no gene assigned.
- ATP C10H12N5O13P3 [cytosol] + 3 H+ [cytosol] + H2O [cytosol] -> ADP C10H12N5O10P2 [cytosol] + Phosphate [cytosol] + 4 H+ [periplasm]. ATP synthase (four protons for one ATP) (periplasm) (EC 3.6.3.14), no gene assigned.
- ADP C10H12N5O10P2 [cytosol] + Phosphate [cytosol] + 4 H+ [periplasm] -> ATP C10H12N5O13P3 [cytosol] + 3 H+ [cytosol] + H2O [cytosol]. ATP synthase (four protons for one ATP) (periplasm) (EC 3.6.3.14), no gene assigned.
- ATP C10H12N5O13P3 [cytosol] + 3 H+ [cytosol] + H2O [cytosol] -> ADP C10H12N5O10P2 [cytosol] + Phosphate [cytosol] + 4 H+ [periplasm]. ATP synthase (four protons for one ATP) (periplasm) (EC 3.6.3.14), no gene assigned.
- ATP C10H12N5O13P3 + CoA + crn-D -> ADP C10H12N5O10P2 + D-carnitinyl-CoA + Phosphate in the cytosol. D-Carnitine-CoA Ligase, no gene assigned.
- D-carnitinyl-CoA -> L-Carnitinyl-CoA in the cytosol. Carnitine-CoA racemase (EC 5.1.1), no gene assigned.
- L-Carnitinyl-CoA + Gamma-butyrobetaine -> Gamma-butyrobetainyl-CoA + L-Carnitine in the cytosol. Gamma-butyrobetainyl-CoA: carnitine CoA transferase (EC 2.8.3.21), no gene assigned.
- Gamma-butyrobetainyl-CoA + L-Carnitine -> L-Carnitinyl-CoA + Gamma-butyrobetaine in the cytosol. Gamma-butyrobetainyl-CoA: carnitine CoA transferase (EC 2.8.3.21), no gene assigned.
- L-Carnitinyl-CoA -> D-carnitinyl-CoA in the cytosol. Carnitine-CoA racemase (EC 5.1.1), no gene assigned.
- L-Carnitinyl-CoA + Crotonobetaine -> L-Carnitine + Crotonobetainyl-CoA in the cytosol. Crotonobetainyl-CoA: carnitine CoA transferase (EC 2.8.3.21), no gene assigned.
- ATP C10H12N5O13P3 + CoA + L-Carnitine -> ADP C10H12N5O10P2 + L-Carnitinyl-CoA + Phosphate in the cytosol. Carnitine-CoA Ligase, no gene assigned.
- L-Carnitinyl-CoA -> Crotonobetainyl-CoA + H2O in the cytosol. Carnityl-CoA dehydratse (EC 4.2.1.149), no gene assigned.
- L-Carnitine + Crotonobetainyl-CoA -> L-Carnitinyl-CoA + Crotonobetaine in the cytosol. Crotonobetainyl-CoA: carnitine CoA transferase (EC 2.8.3.21), no gene assigned.
- ATP C10H12N5O13P3 + CoA + Crotonobetaine -> ADP C10H12N5O10P2 + Crotonobetainyl-CoA + Phosphate in the cytosol. Crotonobetaine-CoA Ligase, no gene assigned.
- Crotonobetainyl-CoA + H2O -> L-Carnitinyl-CoA in the cytosol. Carnityl-CoA dehydratse (EC 4.2.1.149), no gene assigned.
- 2 H+ [cytosol] + 0.5 O2 [cytosol] + Ubiquinol-8 [cytosol] -> H2O [cytosol] + Ubiquinone-8 [cytosol] + 2 H+ [periplasm]. Cytochrome oxidase bd (ubiquinol-8: 2 protons) (periplasm), no gene assigned.
- 2 H+ [cytosol] + 0.5 O2 [cytosol] + Ubiquinol-8 [cytosol] -> H2O [cytosol] + Ubiquinone-8 [cytosol] + 2 H+ [periplasm]. Cytochrome oxidase bd (ubiquinol-8: 2 protons) (periplasm), no gene assigned.
- 4 H+ [cytosol] + 0.5 O2 [cytosol] + Ubiquinol-8 [cytosol] -> H2O [cytosol] + Ubiquinone-8 [cytosol] + 4 H+ [periplasm]. Cytochrome oxidase bo3 (ubiquinol-8: 4 protons) (periplasm), no gene assigned.
- 2 H+ [cytosol] + Ubiquinone-8 [cytosol] + Formate [periplasm] -> Ubiquinol-8 [cytosol] + CO2 [periplasm] + H+ [periplasm]. Formate dehydrogenase (quinone-8) (periplasm), no gene assigned.
- 2 H+ [cytosol] + Ubiquinone-8 [cytosol] + Formate [periplasm] -> Ubiquinol-8 [cytosol] + CO2 [periplasm] + H+ [periplasm]. Formate dehydrogenase (quinone-8) (periplasm), no gene assigned.
- Glycerol 3-phosphate + Ubiquinone-8 -> Dihydroxyacetone phosphate + Ubiquinol-8 in the cytosol. Glycerol-3-phosphate dehydrogenase (ubiquinone-8), no gene assigned.
- Glycerol 3-phosphate + Ubiquinone-8 -> Dihydroxyacetone phosphate + Ubiquinol-8 in the cytosol. Glycerol-3-phosphate dehydrogenase (ubiquinone-8), no gene assigned.
- Ubiquinone-8 [cytosol] + glc-D [periplasm] + H2O [periplasm] -> Ubiquinol-8 [cytosol] + D-Gluconate [periplasm] + H+ [periplasm]. Glucose dehydrogenase (ubiquinone-8 as acceptor) (periplasm), no gene assigned.
- Ubiquinone-8 [cytosol] + glc-D [periplasm] + H2O [periplasm] -> Ubiquinol-8 [cytosol] + D-Gluconate [periplasm] + H+ [periplasm]. Glucose dehydrogenase (ubiquinone-8 as acceptor) (periplasm), no gene assigned.
- 2 H+ [cytosol] + Hydrogen [cytosol] + Ubiquinone-8 [cytosol] -> Ubiquinol-8 [cytosol] + 2 H+ [periplasm]. Hydrogenase (ubiquinone-8: 2 protons) (periplasm), no gene assigned.
- 2 H+ [cytosol] + Hydrogen [cytosol] + Ubiquinone-8 [cytosol] -> Ubiquinol-8 [cytosol] + 2 H+ [periplasm]. Hydrogenase (ubiquinone-8: 2 protons) (periplasm), no gene assigned.
- 2 H+ [cytosol] + Hydrogen [cytosol] + Ubiquinone-8 [cytosol] -> Ubiquinol-8 [cytosol] + 2 H+ [periplasm]. Hydrogenase (ubiquinone-8: 2 protons) (periplasm), no gene assigned.
- lac-D + Ubiquinone-8 -> Pyruvate + Ubiquinol-8 in the cytosol. D-lactate dehydrogenase, no gene assigned.
- H2O + Pyruvate + Ubiquinone-8 -> Acetate + CO2 + Ubiquinol-8 in the cytosol. Pyruvate oxidase, no gene assigned.
- 4 H+ [cytosol] + NADH [cytosol] + Ubiquinone-8 [cytosol] -> NAD+ [cytosol] + Ubiquinol-8 [cytosol] + 3 H+ [periplasm]. NADH dehydrogenase (ubiquinone-8 & 3 protons) (periplasm) (EC 1.6.5.3), no gene assigned.
- H+ + NADH + Ubiquinone-8 -> NAD+ + Ubiquinol-8 in the cytosol. NADH dehydrogenase (ubiquinone-8 ), no gene assigned.
- H+ + NADPH + Ubiquinone-8 -> NADP+ + Ubiquinol-8 in the cytosol. NADPH Quinone Reductase (Ubiquinone-8), no gene assigned.
- NAD+ + NADPH -> NADH + NADP+ in the cytosol. NAD transhydrogenase (EC 1.6.1.1, 1.6.1.2, 1.6.1.3), no gene assigned.
- NAD+ + NADPH -> NADH + NADP+ in the cytosol. NAD transhydrogenase (EC 1.6.1.1, 1.6.1.2, 1.6.1.3), no gene assigned.
- 2 H+ [cytosol] + Nitrate [cytosol] + Ubiquinol-8 [cytosol] -> H2O [cytosol] + Nitrite [cytosol] + Ubiquinone-8 [cytosol] + 2 H+ [periplasm]. Nitrate reductase (Ubiquinol-8) (periplasm), no gene assigned.
- 5 H+ + 3 NADH + Nitrite -> 2 H2O + 3 NAD+ + Ammonium in the cytosol. Nitrite Reductase (NADH) (EC 1.7.1.15, 1.7.1.4), no gene assigned.
- 2 H+ [cytosol] + Nitrate [cytosol] + Ubiquinol-8 [cytosol] -> H2O [cytosol] + Nitrite [cytosol] + Ubiquinone-8 [cytosol] + 2 H+ [periplasm]. Nitrate reductase (Ubiquinol-8) (periplasm), no gene assigned.
- 2 O2 + Ubiquinol-8 -> 2 H+ + 2 Superoxide anion + Ubiquinone-8 in the cytosol. Quinol monooxygenase (Ubiquinol-8), no gene assigned.
- Ubiquinone-8 + Succinate -> Fumarate + Ubiquinol-8 in the cytosol. Succinate dehydrogenase (irreversible), no gene assigned.
- NADH [cytosol] + NADP+ [cytosol] + 2 H+ [periplasm] -> 2 H+ [cytosol] + NAD+ [cytosol] + NADPH [cytosol]. NAD(P) transhydrogenase (periplasm) (EC 1.6.1.1), no gene assigned.
- H+ + NADPH + Oxidized thioredoxin -> NADP+ + Reduced thioredoxin in the cytosol. Thioredoxin reductase (NADPH) (EC 1.6.4.5, 1.8.1.9), no gene assigned.
- H+ + NADPH + Oxidized thioredoxin -> NADP+ + Reduced thioredoxin in the cytosol. Thioredoxin reductase (NADPH) (EC 1.6.4.5, 1.8.1.9), no gene assigned.
- 2 H+ [cytosol] + Menaquinol 8 [cytosol] + 0.5 O2 [cytosol] -> H2O [cytosol] + Menaquinone 8 [cytosol] + 2 H+ [periplasm]. Cytochrome oxidase bd (menaquinol-8: 2 protons) (periplasm), no gene assigned.
- 2 H+ [cytosol] + Menaquinone 8 [cytosol] + Formate [periplasm] -> Menaquinol 8 [cytosol] + CO2 [periplasm] + H+ [periplasm]. Formate Dehydrogenase (menaquinone-8) (periplasm), no gene assigned.
- Dimethyl sulfoxide + Menaquinol 8 -> Dimethyl sulfide + H2O + Menaquinone 8 in the cytosol. Dimethyl sulfoxide reductase (Menaquinol 8), no gene assigned.
- 2 H+ [cytosol] + Menaquinone 8 [cytosol] + Formate [periplasm] -> Menaquinol 8 [cytosol] + CO2 [periplasm] + H+ [periplasm]. Formate Dehydrogenase (menaquinone-8) (periplasm), no gene assigned.
- Dimethyl sulfoxide + Menaquinol 8 -> Dimethyl sulfide + H2O + Menaquinone 8 in the cytosol. Dimethyl sulfoxide reductase (Menaquinol 8), no gene assigned.
- Glycerol 3-phosphate + Menaquinone 8 -> Dihydroxyacetone phosphate + Menaquinol 8 in the cytosol. Glycerol-3-phosphate dehydrogenase (menaquinone-8), no gene assigned.
- Menaquinol 8 [cytosol] + Dimethyl sulfoxide [periplasm] -> Menaquinone 8 [cytosol] + Dimethyl sulfide [periplasm] + H2O [periplasm]. Dimethyl sulfoxide reductase (Menaquinol 8) (periplasm), no gene assigned.
- 2 H+ [cytosol] + Hydrogen [cytosol] + Menaquinone 8 [cytosol] -> Menaquinol 8 [cytosol] + 2 H+ [periplasm]. Hydrogenase (menaquinone8: 2 protons) (periplasm), no gene assigned.
- 2 H+ [cytosol] + Menaquinol 8 [cytosol] + Nitrate [cytosol] -> H2O [cytosol] + Menaquinone 8 [cytosol] + Nitrite [cytosol] + 2 H+ [periplasm]. Nitrate reductase (Menaquinol-8) (periplasm), no gene assigned.
- 2 H+ [cytosol] + Hydrogen [cytosol] + Menaquinone 8 [cytosol] -> Menaquinol 8 [cytosol] + 2 H+ [periplasm]. Hydrogenase (menaquinone8: 2 protons) (periplasm), no gene assigned.
- 2 H+ [cytosol] + Menaquinol 8 [cytosol] + Nitrate [cytosol] -> H2O [cytosol] + Menaquinone 8 [cytosol] + Nitrite [cytosol] + 2 H+ [periplasm]. Nitrate reductase (Menaquinol-8) (periplasm), no gene assigned.
- H+ + Menaquinone 8 + NADH -> Menaquinol 8 + NAD+ in the cytosol. NADH dehydrogenase (menaquinone-8 & 0 protons), no gene assigned.
- Menaquinol 8 + 2 O2 -> 2 H+ + Menaquinone 8 + 2 Superoxide anion in the cytosol. Quinol monooxygenase (menaquinol 8), no gene assigned.
- 4 H+ [cytosol] + Menaquinone 8 [cytosol] + NADH [cytosol] -> Menaquinol 8 [cytosol] + NAD+ [cytosol] + 3 H+ [periplasm]. NADH dehydrogenase (menaquinone-8 & 3 protons) (periplasm) (EC 1.6.5.3), no gene assigned.
- H+ + Menaquinol 8 + Trimethylamine N-oxide -> H2O + Menaquinone 8 + Trimethylamine in the cytosol. Trimethylamine N-oxide reductase (menaquinol 8), no gene assigned.
- H+ + Menaquinone 8 + NADPH -> Menaquinol 8 + NADP+ in the cytosol. NADPH Quinone Reductase (Menaquinone-8), no gene assigned.
- H+ + Menaquinol 8 + Trimethylamine N-oxide -> H2O + Menaquinone 8 + Trimethylamine in the cytosol. Trimethylamine N-oxide reductase (menaquinol 8), no gene assigned.
- Menaquinol 8 [cytosol] + H+ [periplasm] + Trimethylamine N-oxide [periplasm] -> Menaquinone 8 [cytosol] + H2O [periplasm] + Trimethylamine [periplasm]. Trimethylamine N-oxide reductase (menaquinol 8) (periplasm), no gene assigned.
- Menaquinol 8 [cytosol] + H+ [periplasm] + Trimethylamine N-oxide [periplasm] -> Menaquinone 8 [cytosol] + H2O [periplasm] + Trimethylamine [periplasm]. Trimethylamine N-oxide reductase (menaquinol 8) (periplasm), no gene assigned.
- 2-Demethylmenaquinol 8 + Dimethyl sulfoxide -> 2-Demethylmenaquinone 8 + Dimethyl sulfide + H2O in the cytosol. Dimethyl sulfoxide reductase (Demethylmenaquinol 8), no gene assigned.
- 2-Demethylmenaquinone 8 + Glycerol 3-phosphate -> 2-Demethylmenaquinol 8 + Dihydroxyacetone phosphate in the cytosol. Glycerol-3-phosphate dehydrogenase (demethylmenaquinone-8) (EC 1.1.99.5), no gene assigned.
- 2-Demethylmenaquinol 8 [cytosol] + Dimethyl sulfoxide [periplasm] -> 2-Demethylmenaquinone 8 [cytosol] + Dimethyl sulfide [periplasm] + H2O [periplasm]. Dimethyl sulfoxide reductase (Demethylmenaquinol 8) (periplasm), no gene assigned.
- 2-Demethylmenaquinone 8 [cytosol] + 2 H+ [cytosol] + Hydrogen [cytosol] -> 2-Demethylmenaquinol 8 [cytosol] + 2 H+ [periplasm]. Hydrogenase (Demethylmenaquinone-8: 2 protons) (periplasm) (EC 1.18.99.1), no gene assigned.
- 2-Demethylmenaquinol 8 + H+ + Trimethylamine N-oxide -> 2-Demethylmenaquinone 8 + H2O + Trimethylamine in the cytosol. Trimethylamine N-oxide reductase (demethylmenaquinol 8), no gene assigned.
- 2-Demethylmenaquinone 8 [cytosol] + 2 H+ [cytosol] + Hydrogen [cytosol] -> 2-Demethylmenaquinol 8 [cytosol] + 2 H+ [periplasm]. Hydrogenase (Demethylmenaquinone-8: 2 protons) (periplasm) (EC 1.18.99.1), no gene assigned.
- 2-Demethylmenaquinol 8 [cytosol] + H+ [periplasm] + Trimethylamine N-oxide [periplasm] -> 2-Demethylmenaquinone 8 [cytosol] + H2O [periplasm] + Trimethylamine [periplasm]. Trimethylamine N-oxide reductase (demethylmenaquinol 8) (periplasm), no gene assigned.
- 2-Demethylmenaquinone 8 [cytosol] + 4 H+ [cytosol] + NADH [cytosol] -> 2-Demethylmenaquinol 8 [cytosol] + NAD+ [cytosol] + 3 H+ [periplasm]. NADH dehydrogenase (demethylmenaquinone-8 & 3 protons) (periplasm) (EC 1.6.5.3), no gene assigned.
- 2-Demethylmenaquinol 8 [cytosol] + H+ [periplasm] + Trimethylamine N-oxide [periplasm] -> 2-Demethylmenaquinone 8 [cytosol] + H2O [periplasm] + Trimethylamine [periplasm]. Trimethylamine N-oxide reductase (demethylmenaquinol 8) (periplasm), no gene assigned.
- 2-Demethylmenaquinone 8 + H+ + NADH -> 2-Demethylmenaquinol 8 + NAD+ in the cytosol. NADH dehydrogenase (demethylmenaquinone-8 & 0 protons), no gene assigned.
- 2-Demethylmenaquinone 8 + H+ + NADPH -> 2-Demethylmenaquinol 8 + NADP+ in the cytosol. NADPH Quinone Reductase (2-Demethylmenaquinone-8), no gene assigned.

Subsystem: Oxidative Phosphorylation